Lysine degradation in Piscibacillus halophilus
Subsystem of 571933.10 (emmamglass/ProbioticsAndWomensHealth), a genome-scale metabolic model of Piscibacillus halophilus. It holds 4 reactions and 6 genes.
The model file names no subsystems; reactions are grouped by the subsystem or pathway that their identifiers have in BiGG, VMH, KEGG or MetaCyc, so a group may be only a fragment of its pathway.
Gene identifiers with a prefix, such as vim:GWK91_11905, appear to be sequence matches in KEGG and can belong to other species.

1. glutarate-semialdehyde:NAD+ oxidoreductase, EC 1.2.1.20
   5-Oxopentanoate + H2O + NAD <-> Glutarate + NADH + 2 H+  (cytosol)
   Genes: vim:GWK91_11905 or btk:BT9727_2073

2. D-Lysine:2-oxocarboxylate aminotransferase, EC 2.6.1.21
   D-Lysine + 2-Oxo acid <-> 2-Oxo-6-aminocaproate + D-Amino acid  (cytosol)
   Genes: vir:X953_04800 or vim:GWK91_01240

3. L-lysine 6-monooxygenase (NADPH), EC 1.14.13.59
   NADPH + O2 + L-Lysine -> N6-Hydroxy-L-lysine + H2O + NADP  (cytosol)
   Genes: pof:GS400_00165

4. Butanoyl-CoA:acetoacetate CoA-transferase, EC 2.8.3.9
   Butyryl-CoA + Acetoacetate <-> Butyrate + Acetoacetyl-CoA  (cytosol)
   Genes: bthv:CQJ30_14350

Genes: vim:GWK91_11905, btk:BT9727_2073, vir:X953_04800, vim:GWK91_01240, pof:GS400_00165, bthv:CQJ30_14350